Saccharomyces cerevisiae (baker's yeast) SEED model (ModelSEED/ProjectNotebooks): Purine metabolism
Organism: Saccharomyces cerevisiae
71 reactions and 43 genes.
The model file names no subsystems; reactions are grouped by the subsystem or pathway that their identifiers have in BiGG, VMH, KEGG or MetaCyc, so a group may be only a fragment of its pathway.

1. ATP:sulfate adenylyltransferase, EC 2.7.7.4
   ATP + Sulfate + H+ -> PPi + APS  (cytosol)
   Genes: MET3 [YJR010W]

2. ATP:adenylylsulfate 3'-phosphotransferase, EC 2.7.1.25
   ATP + APS -> ADP + 3-phosphoadenylylsulfate  (cytosol)
   Genes: MET14 [YKL001C]

3. Allantoate amidinohydrolase, EC 3.5.3.4
   H2O + Allantoate <-> Urea + Ureidoglycolate  (cytosol)
   Genes: DAL2 [YIR029W]

4. Ureidoglycolate amidohydrolase (decarboxylating), EC 3.5.3.19
   H2O + 2 H+ + Ureidoglycolate <-> CO2 + 2 NH3 + Glyoxalate  (cytosol)
   Genes: DAL3 [YIR032C]

5. Ribonucleotide reductase: GTP, EC 1.17.4.2
   GTP + trdrd -> H2O + dGTP + trdox  (cytosol)
   Genes: unknown gene

6. ATP:nucleoside-diphosphate phosphatransferase, EC 2.7.4.6
   ATP + dGDP <-> ADP + dGTP  (cytosol)
   Genes: YNK1 [YKL067W]

7. Ribonucleotide reductase: ATP, EC 1.17.4.2
   ATP + trdrd -> H2O + dATP + trdox  (cytosol)
   Genes: unknown gene

8. ATP:nucleoside-diphosphate phosphatransferase, EC 2.7.4.6
   ATP + dADP <-> ADP + dATP  (cytosol)
   Genes: YNK1 [YKL067W]

9. Ribonucleotide reductase: GDP, EC 1.17.4.1
   GDP + trdrd -> H2O + dGDP + trdox  (cytosol)
   Genes: RNR1 [YER070W] and RNR4 [YGR180C]

10. ATP:(d)GMP phosphotransferase, EC 2.7.4.8
   ATP + dGMP <-> ADP + dGDP  (cytosol)
   Genes: GUK1 [YDR454C]

11. Ribonucleotide reductase: GDP, EC 1.17.4.1
   GDP + trdrd -> H2O + dGDP + trdox  (cytosol)
   Genes: RNR1 [YER070W] and RNR4 [YGR180C]

12. Ribonucleotide reductase: ADP, EC 1.17.4.1
   ADP + trdrd -> H2O + dADP + trdox  (cytosol)
   Genes: RNR1 [YER070W] and RNR4 [YGR180C] or RNR4 [YGR180C] and RNR3 [YIL066C]

13. ATP:AMP phosphotransferase, EC 2.7.4.3
   ATP + dAMP <-> ADP + dADP  (cytosol)
   Genes: unknown gene

14. Ribonucleotide reductase: ADP, EC 1.17.4.1
   ADP + trdrd -> H2O + dADP + trdox  (cytosol)
   Genes: RNR1 [YER070W] and RNR4 [YGR180C] or RNR4 [YGR180C] and RNR3 [YIL066C]

15. GTP phosphohydrolase (vesicle-releasing), EC 3.6.1.5
   H2O + GTP -> Phosphate + GDP + H+  (cytosol)
   Genes: unknown gene

16. 2'-Deoxyguanosine 5'-monophosphate phosphohydrolase, EC 3.1.3.5
   H2O + dGMP -> Phosphate + H+ + Deoxyguanosine  (cytosol)
   Genes: unknown gene

17. Deoxyguanosine:orthophosphate ribosyltransferase, EC 2.4.2.1
   Phosphate + H+ + Deoxyguanosine <-> Guanine + deoxyribose-1-phosphate  (cytosol)
   Genes: PNP1 [YLR209C]

18. guanosine:orthophosphate ribosyltransferase, EC 2.4.2.1
   Phosphate + H+ + Guanosine <-> Guanine + Ribose 1-phosphate  (cytosol)
   Genes: PNP1 [YLR209C]

19. guanosine:orthophosphate ribosyltransferase, EC 2.4.2.1
   Phosphate + H+ + Guanosine <-> Guanine + Ribose 1-phosphate  (cytosol)
   Genes: PNP1 [YLR209C]

20. GMP:pyrophosphate phosphoribosyltransferase, EC 2.4.2.7
   PRPP + Guanine -> PPi + GMP  (cytosol)
   Genes: HPT1 [YDR399W]

21. Guanosine 5'-monophosphate phosphohydrolase, EC 3.1.3.5
   H2O + GMP -> Phosphate + H+ + Guanosine  (cytosol)
   Genes: unknown gene

22. ATP:inosine 5'-phosphotransferase, EC 2.7.1.73
   ATP + Guanosine -> ADP + GMP  (cytosol)
   Genes: unknown gene

23. ATP:(d)GMP phosphotransferase, EC 2.7.4.8
   ATP + GMP <-> ADP + GDP  (cytosol)
   Genes: GUK1 [YDR454C]

24. Guanosine ribohydrolase, EC 3.2.2.1
   H2O + Guanosine -> D-Ribose + Guanine  (cytosol)
   Genes: URH1 [YDR400W]

25. Adenosine:orthophosphate ribosyltransferase, EC 2.4.2.1
   Phosphate + H+ + Adenosine <-> Adenine + Ribose 1-phosphate  (cytosol)
   Genes: PNP1 [YLR209C]

26. Deoxyadenosine:orthophosphate ribosyltransferase, EC 2.4.2.1
   Phosphate + H+ + Deoxyadenosine <-> Adenine + deoxyribose-1-phosphate  (cytosol)
   Genes: PNP1 [YLR209C]

27. Adenosine:orthophosphate ribosyltransferase, EC 2.4.2.1
   Phosphate + H+ + Adenosine <-> Adenine + Ribose 1-phosphate  (cytosol)
   Genes: PNP1 [YLR209C]

28. AMP:pyrophosphate phosphoribosyltransferase, EC 2.4.2.7
   PRPP + Adenine -> PPi + AMP  (cytosol)
   Genes: APT1 [YML022W] or APT2 [YDR441C]

29. Adenine aminohydrolase, EC 3.5.4.2
   H2O + H+ + Adenine -> NH3 + HYXN  (cytosol)
   Genes: AAH1 [YNL141W]

30. Deoxyinosine:orthophosphate ribosyltransferase, EC 2.4.2.1
   Phosphate + H+ + Deoxyinosine <-> HYXN + deoxyribose-1-phosphate  (cytosol)
   Genes: PNP1 [YLR209C]

31. inosine:orthophosphate ribosyltransferase, EC 2.4.2.1
   Phosphate + H+ + Inosine <-> HYXN + Ribose 1-phosphate  (cytosol)
   Genes: PNP1 [YLR209C]

32. IMP:pyrophosphate phosphoribosyltransferase, EC 2.4.2.8
   PRPP + HYXN -> PPi + IMP  (cytosol)
   Genes: HPT1 [YDR399W]

33. Inosine 5'-monophosphate phosphohydrolase, EC 3.1.3.5
   H2O + IMP -> Phosphate + H+ + Inosine  (cytosol)
   Genes: unknown gene

34. ATP:inosine 5'-phosphotransferase, EC 2.7.1.73
   ATP + Inosine -> ADP + IMP  (cytosol)
   Genes: unknown gene

35. IMP:NAD+ oxidoreductase, EC 1.1.1.205
   H2O + NAD + IMP -> NADH + H+ + XMP  (cytosol)
   Genes: YAR073W or IMD2 [YHR216W] or IMD4 [YML056C] or IMD3 [YLR432W] or YAR075W

36. Xanthosine 5'-phosphate phosphohydrolase, EC 3.1.3.5
   H2O + XMP -> Phosphate + H+ + Xanthosine  (cytosol)
   Genes: unknown gene

37. Xanthosine:orthophosphate ribosyltransferase, EC 2.4.2.1
   Phosphate + H+ + Xanthosine <-> XAN + Ribose 1-phosphate  (cytosol)
   Genes: PNP1 [YLR209C]

38. XMP:pyrophosphate phosphoribosyltransferase, EC 2.4.2.8
   PRPP + XAN -> PPi + XMP  (cytosol)
   Genes: XPT1 [YJR133W]

39. Xanthosine-5'-phosphate:L-glutamine amido-ligase (AMP-forming), EC 6.3.5.2
   H2O + ATP + L-Glutamine + XMP -> PPi + AMP + L-Glutamate + H+ + GMP  (cytosol)
   Genes: GUA1 [YMR217W]

40. IMP 1,2-hydrolase (decyclizing), EC 3.5.4.10
   H2O + IMP <-> FAICAR  (cytosol)
   Genes: ADE16 [YLR028C] or ADE17 [YMR120C]

41. 10-Formyltetrahydrofolate:5'-phosphoribosyl-5-amino-4-, EC 2.1.2.3
   10-Formyltetrahydrofolate + AICAR <-> Tetrahydrofolate + FAICAR  (cytosol)
   Genes: ADE16 [YLR028C] or ADE17 [YMR120C]

42. IMP:L-aspartate ligase (GDP-forming), EC 6.3.4.4
   GTP + L-Aspartate + IMP -> Phosphate + GDP + 2 H+ + Adenylosuccinate  (cytosol)
   Genes: ADE12 [YNL220W]

43. N6-(1,2-Dicarboxyethyl)AMP AMP-lyase, EC 4.3.2.2
   Adenylosuccinate <-> AMP + Fumarate  (cytosol)
   Genes: ADE13 [YLR359W]

44. 1-(5'-Phosphoribosyl)-5-amino-4-(N-succinocarboxamide)-imidazole, EC 4.3.2.2
   SAICAR <-> Fumarate + AICAR  (cytosol)
   Genes: ADE13 [YLR359W]

45. Adenosine 5'-monophosphate phosphohydrolase, EC 3.1.3.5
   H2O + AMP -> Phosphate + H+ + Adenosine  (cytosol)
   Genes: unknown gene

46. Adenosine ribohydrolase, EC 3.2.2.1
   H2O + Adenosine -> D-Ribose + Adenine  (cytosol)
   Genes: URH1 [YDR400W]

47. ATP:adenosine 5'-phosphotransferase, EC 2.7.1.20
   ATP + Adenosine -> ADP + AMP  (cytosol)
   Genes: ADO1 [YJR105W]

48. Adenosine aminohydrolase, EC 3.5.4.4
   H2O + H+ + Adenosine -> NH3 + Inosine  (cytosol)
   Genes: AAH1 [YNL141W]

49. 2'-Deoxyadenosine 5'-monophosphate phosphohydrolase, EC 3.1.3.5
   H2O + dAMP -> Phosphate + H+ + Deoxyadenosine  (cytosol)
   Genes: unknown gene

50. Deoxyadenosine aminohydrolase, EC 3.5.4.4
   H2O + H+ + Deoxyadenosine -> NH3 + Deoxyinosine  (cytosol)
   Genes: AAH1 [YNL141W]

51. ATP:nucleoside-diphosphate phosphatransferase, EC 2.7.4.6
   ATP + IDP <-> ADP + ITP  (cytosol)
   Genes: YNK1 [YKL067W]

52. ATP:nucleoside-diphosphate phosphatransferase, EC 2.7.4.6
   ATP + GDP <-> ADP + GTP  (cytosol)
   Genes: YNK1 [YKL067W]

53. GDP phosphohydrolase, EC 3.6.1.5
   H2O + GDP -> Phosphate + H+ + GMP  (cytosol)
   Genes: GDA1 [YEL042W]

54. GDP phosphohydrolase, EC 3.6.1.5
   H2O + GDP -> Phosphate + H+ + GMP  (cytosol)
   Genes: GDA1 [YEL042W]

55. ATP phosphohydrolase (protein-secreting), EC 3.6.1.3
   H2O + ATP -> ADP + Phosphate + H+  (cytosol)
   Genes: unknown gene

56. AMP phosphoribohydrolase, EC 3.2.2.4
   H2O + AMP -> ribose-5-phosphate + Adenine  (cytosol)
   Genes: AMD1 [YML035C] or YBR284W or YJL070C

57. ATP:AMP phosphotransferase, EC 2.7.4.3
   ATP + AMP <-> 2 ADP  (cytosol)
   Genes: ADK2 [YER170W]

58. ATP:AMP phosphotransferase, EC 2.7.4.3
   ATP + AMP <-> 2 ADP  (cytosol)
   Genes: ADK2 [YER170W]

59. 1-(5-Phosphoribosyl)-5-amino-4-carboxyimidazole:L-aspartate ligase, EC 6.3.2.6
   ATP + L-Aspartate + 5'-Phosphoribosyl-4-carboxy-5-aminoimidazole <-> ADP + Phosphate + 2 H+ + SAICAR  (cytosol)
   Genes: ADE1 [YAR015W]

60. Guanosine 3',5'-cyclic phosphate 5'-nucleotidohydrolase, EC 3.1.4.17
   H2O + cGMP -> GMP  (cytosol)
   Genes: PDE2 [YOR360C]

61. 5-Phosphoribosylamine:pyrophosphate phosphoribosyltransferase, EC 2.4.2.14
   H2O + L-Glutamine + PRPP -> PPi + L-Glutamate + 5-Phosphoribosylamine  (cytosol)
   Genes: ADE4 [YMR300C]

62. 5-Phospho-D-ribosylamine:glycine ligase (ADP-forming), EC 6.3.4.13
   ATP + Glycine + 5-Phosphoribosylamine <-> ADP + Phosphate + H+ + GAR  (cytosol)
   Genes: ADE57 [YGL234W]

63. 10-Formyltetrahydrofolate:5'-phosphoribosylglycinamide, EC 2.1.2.2
   10-Formyltetrahydrofolate + GAR -> H+ + Tetrahydrofolate + N-Formyl-GAR  (cytosol)
   Genes: ADE8 [YDR408C]

64. 5'-Phosphoribosylformylglycinamide:L-glutamine amido-ligase, EC 6.3.5.3
   H2O + ATP + L-Glutamine + N-Formyl-GAR -> ADP + Phosphate + L-Glutamate + H+ + 5'-Phosphoribosylformylglycinamidine  (cytosol)
   Genes: ADE6 [YGR061C]

65. 2-(Formamido)-N1-(5-phosphoribosyl)acetamidine cyclo-ligase, EC 6.3.3.1
   ATP + 5'-Phosphoribosylformylglycinamidine -> ADP + Phosphate + H+ + AIR  (cytosol)
   Genes: ADE57 [YGL234W]

66. 1-(5-Phospho-D-ribosyl)-5-amino-4-imidazolecarboxylate carboxy-lyase, EC 4.1.1.21
   H+ + 5'-Phosphoribosyl-4-carboxy-5-aminoimidazole <-> CO2 + AIR  (cytosol)
   Genes: ADE2 [YOR128C]

67. ADP:ATP adenylyltransferase, EC 2.7.7.53
   ATP + ADP -> Phosphate + H+ + AppppA  (cytosol)
   Genes: APA2 [YDR530C]

68. P1,P4-Bis(5'-nucleosyl)-tetraphosphate nucleotidebisphosphohydrolase, EC 3.6.1.41
   H2O + AppppA <-> 2 ADP  (cytosol)
   Genes: HNT2 [YDR305C]

69. AMP aminohydrolase, EC 3.5.4.6
   H2O + AMP + H+ -> NH3 + IMP  (cytosol)
   Genes: AMD1 [YML035C]

70. ATP pyrophosphate-lyase (cyclizing), EC 4.6.1.1
   ATP -> PPi + cAMP  (cytosol)
   Genes: CYR1 [YJL005W]

71. Adenosine 3',5'-phosphate 5'-nucleotidohydrolase, EC 3.1.4.17
   H2O + cAMP -> AMP  (cytosol)
   Genes: PDE2 [YOR360C] or PDE1 [YGL248W]

Genes: MET3, MET14, DAL3, DAL2, PNP1, XPT1, RNR1, RNR4, RNR3, YNK1, GDA1, HPT1, URH1, AAH1, AMD1, YBR284W, YJL070C, APT1, APT2, ADO1, ADK2, ADE6, ADE1, ADE57, PDE2, PDE1, YAR073W, IMD2, IMD4, IMD3, YAR075W, ADE16, ADE17, GUA1, ADE4, GUK1, ADE8, APA2, HNT2, ADE2, ADE12, ADE13, CYR1